MetaCyc:glutamate-glutamine shuttle in an organism or community that the file does not name
Subsystem of Model Exported from COBRA Toolbox (emilpaulitz/PCM), a genome-scale metabolic model of an organism or community that the file does not name. It holds 4 reactions and 4 genes.

reaction | equation | compartment | EC | gene rule | PMID
Gln synthetase | Adenosine 5-triphosphate + Glutamate + Ammonia + 1.55063 prot_G01493 -> Adenosine 5-diphosphate + Orthophosphate + Glutamine + H+, proton | chloroplast | 6.3.1.2 | ATYo_0_5G36110 | -
L-glutamate:ferredoxin oxidoreductase (transaminating) | alpha-Ketoglutarate, 2-Oxoglutarate + Glutamine + 2 H+, proton + 2 Reduced ferredoxin + 0.30047 prot_G00523 -> 2 Glutamate + 2 Oxidized ferredoxin | chloroplast | 1.4.7.1 | ATYo_0_2G39660 | -
L-glutamate:ferredoxin oxidoreductase (transaminating) | alpha-Ketoglutarate, 2-Oxoglutarate + Glutamine + 2 H+, proton + 2 Reduced ferredoxin + 0.298901 prot_G01458 -> 2 Glutamate + 2 Oxidized ferredoxin | chloroplast | 1.4.7.1 | ATYo_0_5G12970 | -
L-glutamate:ferredoxin oxidoreductase (transaminating) | alpha-Ketoglutarate, 2-Oxoglutarate + Glutamine + 2 H+, proton + 2 Reduced ferredoxin + 0.40953 prot_G01531 -> 2 Glutamate + 2 Oxidized ferredoxin | chloroplast | 1.4.7.1 | ATYo_0_5G52280 | -

Genes: ATYo_0_5G36110, ATYo_0_2G39660, ATYo_0_5G12970, ATYo_0_5G52280